One subsystem of Path2Models BMID000000141106, a genome-scale metabolic model of Shewanella woodyi (strain ATCC 51908 / MS32): 2 reactions and 4 genes.
The model assigns no subsystems; reactions are grouped by the KEGG pathway of their KEGG reaction, so a group may be only a fragment of its pathway. Arrows are two-way because the pipeline did not curate directions.

1. Glycocholate amidohydrolase, EC 3.5.1.24
   glycocholate + H2O ⇌ glycine + cholate  (intracellular)
   Genes: Swoo_2365 or Swoo_4492 or MetaCyc_GI2C_4632_MONOMER or MetaCyc_GI2C_2419_MONOMER

2. Taurocholate amidohydrolase, EC 3.5.1.24
   H2O + Taurocholate ⇌ taurine + cholate  (intracellular)
   Genes: Swoo_2365 or Swoo_4492

Genes: Swoo_2365, Swoo_4492, MetaCyc_GI2C_4632_MONOMER, MetaCyc_GI2C_2419_MONOMER

Subsystem: Primary bile acid biosynthesis